Phenylobacterium-zucineum (paromita98/RECONSTRUCTION-OF-GENOME-SCALE-METABOLIC-MODEL): palmitoleate biosynthesis I (from (5Z)-dodec-5-enoate)
Organism: Phenylobacterium zucineum
63 reactions and 23 genes.

1. Dodecanoyl-[acyl-carrier protein]:malonyl-CoA C-acyltransferase(decarboxylating, oxoacyl- and enoyl-reducing), EC 2.3.1.86
   H+ + NADH + (2E)-Dodecenoyl-[acp] -> NAD + Dodecanoyl-ACP  (cytosol)
   Genes: NC_011144_1_1326487_1327887 or NC_011144_1_1526138_1527742 or NC_011144_1_2136896_2138434 or NC_011144_1_2306868_2308439 or NC_011144_1_23624_22857 or NC_011144_1_2389174_2390700 or NC_011144_1_2878991_2877495 or NC_011144_1_2881995_2880433 or NC_011144_1_3138353_3136779 or NC_011144_1_3489479_3490900 or NC_011144_1_3738703_3737072 or NC_011144_1_726438_727973
   KEGG R04724; MetaNetX MNXR109080

2. dodecanoyl-[acyl-carrier-protein]:malonyl-[acyl-carrier-protein] C-acyltransferase (decarboxylating), EC 2.3.1.179, 2.3.1.41
   H+ + Dodecanoyl-ACP + Malonyl-acyl-carrierprotein- -> CO2 + 3-oxotetradecanoyl-acp + ACP  (cytosol)
   Genes: NC_011144_1_1326487_1327887 or NC_011144_1_1526138_1527742 or NC_011144_1_1760695_1761966 or NC_011144_1_1866326_1865367 or NC_011144_1_2136896_2138434 or NC_011144_1_2306868_2308439 or NC_011144_1_2389174_2390700 or NC_011144_1_25168_23960 or NC_011144_1_2878991_2877495 or NC_011144_1_2881995_2880433 or NC_011144_1_3138353_3136779 or NC_011144_1_3489479_3490900 or NC_011144_1_3738703_3737072 or NC_011144_1_726438_727973
   KEGG R04726; MetaNetX MNXR109082

3. (3R)-3-Hydroxytetradecanoyl-[acyl-carrier-protein]:NADP+ oxidoreductase, EC 2.3.1.86
   NADP + HMA <-> H+ + NADPH + 3-oxotetradecanoyl-acp  (cytosol)
   Genes: NC_011144_1_1326487_1327887 or NC_011144_1_1526138_1527742 or NC_011144_1_1759508_1760245 or NC_011144_1_2136896_2138434 or NC_011144_1_2306868_2308439 or NC_011144_1_2389174_2390700 or NC_011144_1_2878991_2877495 or NC_011144_1_2881995_2880433 or NC_011144_1_3138353_3136779 or NC_011144_1_3489479_3490900 or NC_011144_1_3738703_3737072 or NC_011144_1_726438_727973
   KEGG R04566; MetaNetX MNXR94944

4. Dodecanoyl-[acyl-carrier-protein] hydrolase, EC 3.1.2.21
   H2O + Dodecanoyl-ACP -> H+ + ACP + ddca  (cytosol)
   Genes: NC_011143_1_166712_164898 or NC_011143_1_252048_249799 or NC_011144_1_1187991_1190270 or NC_011144_1_1671733_1669280 or NC_011144_1_1673656_1675590 or NC_011144_1_3221636_3219561
   KEGG R04014; MetaNetX MNXR108591

5. (3R)-3-Hydroxybutanoyl-[acyl-carrier-protein] hydro-lyase, EC 4.2.1.59, 4.2.1.58, 4.2.1.60, 4.2.1.61
   (R)-3-Hydroxybutanoyl-[acyl-carrier protein] -> H2O + But-2-enoyl-[acyl-carrier protein]  (cytosol)
   Genes: NC_011144_1_25713_25213
   KEGG R04428; MetaNetX MNXR94886

6. Butyryl-[acyl-carrier protein]:malonyl-CoA C-acyltransferase(decarboxylating, oxoacyl- and enoyl-reducing), EC 2.3.1.86
   H+ + NADH + But-2-enoyl-[acyl-carrier protein] -> NAD + Butyryl-ACP  (cytosol)
   Genes: NC_011144_1_1326487_1327887 or NC_011144_1_1526138_1527742 or NC_011144_1_2136896_2138434 or NC_011144_1_2306868_2308439 or NC_011144_1_23624_22857 or NC_011144_1_2389174_2390700 or NC_011144_1_2878991_2877495 or NC_011144_1_2881995_2880433 or NC_011144_1_3138353_3136779 or NC_011144_1_3489479_3490900 or NC_011144_1_3738703_3737072 or NC_011144_1_726438_727973
   KEGG R04429; MetaNetX MNXR108883

7. butyryl-[acyl-carrier protein]:malonyl-[acyl-carrier-protein] C-acyltransferase (decarboxylating), EC 2.3.1.179, 2.3.1.41
   H+ + Butyryl-ACP + Malonyl-acyl-carrierprotein- -> CO2 + 3-Oxohexanoyl-[acp] + ACP  (cytosol)
   Genes: NC_011144_1_1326487_1327887 or NC_011144_1_1526138_1527742 or NC_011144_1_1760695_1761966 or NC_011144_1_1866326_1865367 or NC_011144_1_2136896_2138434 or NC_011144_1_2306868_2308439 or NC_011144_1_2389174_2390700 or NC_011144_1_25168_23960 or NC_011144_1_2878991_2877495 or NC_011144_1_2881995_2880433 or NC_011144_1_3138353_3136779 or NC_011144_1_3489479_3490900 or NC_011144_1_3738703_3737072 or NC_011144_1_726438_727973
   KEGG R04952; MetaNetX MNXR109245

8. (3R)-3-Hydroxyhexanoyl-[acyl-carrier-protein]:NADP+ oxidoreductase, EC 2.3.1.86
   NADP + D-3-Hydroxyhexanoyl-[acp] <-> H+ + NADPH + 3-Oxohexanoyl-[acp]  (cytosol)
   Genes: NC_011144_1_1326487_1327887 or NC_011144_1_1526138_1527742 or NC_011144_1_1759508_1760245 or NC_011144_1_2136896_2138434 or NC_011144_1_2306868_2308439 or NC_011144_1_2389174_2390700 or NC_011144_1_2878991_2877495 or NC_011144_1_2881995_2880433 or NC_011144_1_3138353_3136779 or NC_011144_1_3489479_3490900 or NC_011144_1_3738703_3737072 or NC_011144_1_726438_727973
   KEGG R04953; MetaNetX MNXR94952

9. 3-hydroxyacyl-[acyl-carrier-protein] dehydratase (n-C4:0), EC 4.2.1.59, 4.2.1.58, 4.2.1.60, 4.2.1.61
   (R)-3-Hydroxyacyl-[acyl-carrier protein] <-> H2O + But-2-enoyl-[acyl-carrier protein]  (cytosol)
   Genes: NC_011144_1_25713_25213

10. (3R)-3-Hydroxybutanoyl-[acyl-carrier-protein] hydro-lyase, EC 2.3.1.86
   D-3-Hydroxyhexanoyl-[acp] <-> H2O + (2E)-Hexenoyl-[acp]  (cytosol)
   Genes: NC_011144_1_1326487_1327887 or NC_011144_1_1526138_1527742 or NC_011144_1_2136896_2138434 or NC_011144_1_2306868_2308439 or NC_011144_1_2389174_2390700 or NC_011144_1_25713_25213 or NC_011144_1_2878991_2877495 or NC_011144_1_2881995_2880433 or NC_011144_1_3138353_3136779 or NC_011144_1_3489479_3490900 or NC_011144_1_3738703_3737072 or NC_011144_1_726438_727973
   KEGG R04954; MetaNetX MNXR94887

11. Hexanoyl-[acyl-carrier protein]:malonyl-CoA C-acyltransferase(decarboxylating, oxoacyl- and enoyl-reducing), EC 2.3.1.86
   H+ + NADH + (2E)-Hexenoyl-[acp] -> NAD + Hexanoyl-ACP  (cytosol)
   Genes: NC_011144_1_1326487_1327887 or NC_011144_1_1526138_1527742 or NC_011144_1_2136896_2138434 or NC_011144_1_2306868_2308439 or NC_011144_1_23624_22857 or NC_011144_1_2389174_2390700 or NC_011144_1_2878991_2877495 or NC_011144_1_2881995_2880433 or NC_011144_1_3138353_3136779 or NC_011144_1_3489479_3490900 or NC_011144_1_3738703_3737072 or NC_011144_1_726438_727973
   KEGG R04955; MetaNetX MNXR109246

12. hexanoyl-[acyl-carrier protein]:malonyl-[acyl-carrier-protein] C-acyltransferase (decarboxylating), EC 2.3.1.179, 2.3.1.41
   H+ + Hexanoyl-ACP + Malonyl-acyl-carrierprotein- -> CO2 + 3-oxooctanoyl-acp + ACP  (cytosol)
   Genes: NC_011144_1_1326487_1327887 or NC_011144_1_1526138_1527742 or NC_011144_1_1760695_1761966 or NC_011144_1_1866326_1865367 or NC_011144_1_2136896_2138434 or NC_011144_1_2306868_2308439 or NC_011144_1_2389174_2390700 or NC_011144_1_25168_23960 or NC_011144_1_2878991_2877495 or NC_011144_1_2881995_2880433 or NC_011144_1_3138353_3136779 or NC_011144_1_3489479_3490900 or NC_011144_1_3738703_3737072 or NC_011144_1_726438_727973
   KEGG R04957; MetaNetX MNXR109248

13. (3R)-3-Hydroxyoctanoyl-[acyl-carrier-protein]:NADP+ oxidoreductase, EC 2.3.1.86
   NADP + (R)-3-Hydroxyoctanoyl-[acyl-carrier protein] <-> H+ + NADPH + 3-oxooctanoyl-acp  (cytosol)
   Genes: NC_011144_1_1326487_1327887 or NC_011144_1_1526138_1527742 or NC_011144_1_1759508_1760245 or NC_011144_1_2136896_2138434 or NC_011144_1_2306868_2308439 or NC_011144_1_2389174_2390700 or NC_011144_1_2878991_2877495 or NC_011144_1_2881995_2880433 or NC_011144_1_3138353_3136779 or NC_011144_1_3489479_3490900 or NC_011144_1_3738703_3737072 or NC_011144_1_726438_727973
   KEGG R04536; MetaNetX MNXR94953

14. (3R)-3-Hydroxypalmitoyl-[acyl-carrier-protein] hydro-lyase, EC 2.3.1.86
   R-3-hydroxypalmitoyl-acyl-carrierprotein- <-> H2O + (2E)-Hexadecenoyl-[acp]  (cytosol)
   Genes: NC_011144_1_1326487_1327887 or NC_011144_1_1526138_1527742 or NC_011144_1_2136896_2138434 or NC_011144_1_2306868_2308439 or NC_011144_1_2389174_2390700 or NC_011144_1_25713_25213 or NC_011144_1_2878991_2877495 or NC_011144_1_2881995_2880433 or NC_011144_1_3138353_3136779 or NC_011144_1_3489479_3490900 or NC_011144_1_3738703_3737072 or NC_011144_1_726438_727973
   KEGG R04544; MetaNetX MNXR94881

15. Hexadecanoyl-[acyl-carrier protein]:malonyl-CoA C-acyltransferase(decarboxylating, oxoacyl- and enoyl-reducing), EC 2.3.1.86
   H+ + NADH + (2E)-Hexadecenoyl-[acp] -> NAD + hexadecanoyl-acp  (cytosol)
   Genes: NC_011144_1_1326487_1327887 or NC_011144_1_1526138_1527742 or NC_011144_1_2136896_2138434 or NC_011144_1_2306868_2308439 or NC_011144_1_23624_22857 or NC_011144_1_2389174_2390700 or NC_011144_1_2878991_2877495 or NC_011144_1_2881995_2880433 or NC_011144_1_3138353_3136779 or NC_011144_1_3489479_3490900 or NC_011144_1_3738703_3737072 or NC_011144_1_726438_727973
   KEGG R04969; MetaNetX MNXR109258

16. trans hexadecenoyl-[acp] reductase, EC 1.3.1.9
   H+ + NADH + (2E)-Hexadecenoyl-[acp] -> NAD + Palmitoyl-ACP  (cytosol)
   Genes: NC_011144_1_23624_22857

17. 3-oxoacyl-[acyl-carrier-protein] synthase (n-C18:0), EC 2.3.1.179, 2.3.1.41
   H+ + Malonyl-acyl-carrierprotein- + Palmitoyl-ACP -> CO2 + ACP + 3-Oxooctadecanoyl-[acyl-carrier protein]  (cytosol)
   Genes: NC_011144_1_1760695_1761966 or NC_011144_1_25168_23960

18. 3-oxoacyl-[acyl-carrier-protein] reductase (n-C18:0), EC 1.1.1.100
   H+ + NADPH + 3-Oxooctadecanoyl-[acyl-carrier protein] <-> NADP + R-3-Hydroxyoctadecanoyl-acyl-carrierprotein-  (cytosol)
   Genes: NC_011144_1_1759508_1760245

19. 3-hydroxyacyl-[acyl-carrier-protein] dehydratase (n-C18:0), EC 4.2.1.59, 4.2.1.58, 4.2.1.60, 4.2.1.61
   R-3-Hydroxyoctadecanoyl-acyl-carrierprotein- -> H2O + trans-octadec-2-enoyl-[acyl-carrier protein]  (cytosol)
   Genes: NC_011144_1_25713_25213
   KEGG R07764; MetaNetX MNXR94883

20. (3R)-3-Hydroxybutanoyl-[acyl-carrier-protein] hydro-lyase, EC 2.3.1.86
   (R)-3-Hydroxyoctanoyl-[acyl-carrier protein] -> H2O + (2E)-Octenoyl-[acp]  (cytosol)
   Genes: NC_011144_1_1326487_1327887 or NC_011144_1_1526138_1527742 or NC_011144_1_2136896_2138434 or NC_011144_1_2306868_2308439 or NC_011144_1_2389174_2390700 or NC_011144_1_25713_25213 or NC_011144_1_2878991_2877495 or NC_011144_1_2881995_2880433 or NC_011144_1_3138353_3136779 or NC_011144_1_3489479_3490900 or NC_011144_1_3738703_3737072 or NC_011144_1_726438_727973
   KEGG R04537; MetaNetX MNXR94888

21. Octanoyl-[acyl-carrier protein]:malonyl-CoA C-acyltransferase(decarboxylating, oxoacyl- and enoyl-reducing), EC 2.3.1.86
   H+ + NADH + (2E)-Octenoyl-[acp] -> NAD + Octanoyl-ACP  (cytosol)
   Genes: NC_011144_1_1326487_1327887 or NC_011144_1_1526138_1527742 or NC_011144_1_2136896_2138434 or NC_011144_1_2306868_2308439 or NC_011144_1_23624_22857 or NC_011144_1_2389174_2390700 or NC_011144_1_2878991_2877495 or NC_011144_1_2881995_2880433 or NC_011144_1_3138353_3136779 or NC_011144_1_3489479_3490900 or NC_011144_1_3738703_3737072 or NC_011144_1_726438_727973
   KEGG R04958; MetaNetX MNXR109249

22. Octanoyl-[acyl-carrier protein]:malonyl-[acyl-carrier-protein] C-acyltransferase (decarboxylating), EC 2.3.1.179, 2.3.1.41
   H+ + Octanoyl-ACP + Malonyl-acyl-carrierprotein- -> CO2 + 3-oxodecanoyl-acp + ACP  (cytosol)
   Genes: NC_011144_1_1326487_1327887 or NC_011144_1_1526138_1527742 or NC_011144_1_1760695_1761966 or NC_011144_1_1866326_1865367 or NC_011144_1_2136896_2138434 or NC_011144_1_2306868_2308439 or NC_011144_1_2389174_2390700 or NC_011144_1_25168_23960 or NC_011144_1_2878991_2877495 or NC_011144_1_2881995_2880433 or NC_011144_1_3138353_3136779 or NC_011144_1_3489479_3490900 or NC_011144_1_3738703_3737072 or NC_011144_1_726438_727973
   KEGG R04960; MetaNetX MNXR109251

23. (3R)-3-Hydroxydecanoyl-[acyl-carrier-protein]:NADP+ oxidoreductase, EC 2.3.1.86
   H+ + NADPH + 3-oxodecanoyl-acp -> NADP + (R)-3-Hydroxydecanoyl-[acyl-carrier protein]  (cytosol)
   Genes: NC_011144_1_1326487_1327887 or NC_011144_1_1526138_1527742 or NC_011144_1_1759508_1760245 or NC_011144_1_2136896_2138434 or NC_011144_1_2306868_2308439 or NC_011144_1_2389174_2390700 or NC_011144_1_2878991_2877495 or NC_011144_1_2881995_2880433 or NC_011144_1_3138353_3136779 or NC_011144_1_3489479_3490900 or NC_011144_1_3738703_3737072 or NC_011144_1_726438_727973
   KEGG R04534; MetaNetX MNXR94941

24. (3R)-3-Hydroxybutanoyl-[acyl-carrier-protein] hydro-lyase, EC 2.3.1.86
   (R)-3-Hydroxydecanoyl-[acyl-carrier protein] <-> H2O + (2E)-Decenoyl-[acp]  (cytosol)
   Genes: NC_011144_1_1326487_1327887 or NC_011144_1_1526138_1527742 or NC_011144_1_2136896_2138434 or NC_011144_1_2306868_2308439 or NC_011144_1_2389174_2390700 or NC_011144_1_25713_25213 or NC_011144_1_2878991_2877495 or NC_011144_1_2881995_2880433 or NC_011144_1_3138353_3136779 or NC_011144_1_3489479_3490900 or NC_011144_1_3738703_3737072 or NC_011144_1_726438_727973
   KEGG R04535; MetaNetX MNXR94876

25. Decanoyl-[acyl-carrier protein]:malonyl-CoA C-acyltransferase(decarboxylating, oxoacyl- and enoyl-reducing), EC 2.3.1.86
   H+ + NADH + (2E)-Decenoyl-[acp] -> NAD + Decanoyl-ACP  (cytosol)
   Genes: NC_011144_1_1326487_1327887 or NC_011144_1_1526138_1527742 or NC_011144_1_2136896_2138434 or NC_011144_1_2306868_2308439 or NC_011144_1_23624_22857 or NC_011144_1_2389174_2390700 or NC_011144_1_2878991_2877495 or NC_011144_1_2881995_2880433 or NC_011144_1_3138353_3136779 or NC_011144_1_3489479_3490900 or NC_011144_1_3738703_3737072 or NC_011144_1_726438_727973
   KEGG R04961; MetaNetX MNXR109252

26. Decanoyl-[acyl-carrier protein]:malonyl-[acyl-carrier-protein] C-acyltransferase (decarboxylating), EC 2.3.1.179, 2.3.1.41
   H+ + Decanoyl-ACP + Malonyl-acyl-carrierprotein- -> CO2 + 3-oxododecanoyl-acp + ACP  (cytosol)
   Genes: NC_011144_1_1326487_1327887 or NC_011144_1_1526138_1527742 or NC_011144_1_1760695_1761966 or NC_011144_1_1866326_1865367 or NC_011144_1_2136896_2138434 or NC_011144_1_2306868_2308439 or NC_011144_1_2389174_2390700 or NC_011144_1_25168_23960 or NC_011144_1_2878991_2877495 or NC_011144_1_2881995_2880433 or NC_011144_1_3138353_3136779 or NC_011144_1_3489479_3490900 or NC_011144_1_3738703_3737072 or NC_011144_1_726438_727973
   KEGG R04963; MetaNetX MNXR109254

27. (3R)-3-Hydroxydodecanoyl-[acyl-carrier-protein]:NADP+ oxidoreductase, EC 2.3.1.86
   NADP + D-3-Hydroxydodecanoyl-[acp] <-> H+ + NADPH + 3-oxododecanoyl-acp  (cytosol)
   Genes: NC_011144_1_1326487_1327887 or NC_011144_1_1526138_1527742 or NC_011144_1_1759508_1760245 or NC_011144_1_2136896_2138434 or NC_011144_1_2306868_2308439 or NC_011144_1_2389174_2390700 or NC_011144_1_2878991_2877495 or NC_011144_1_2881995_2880433 or NC_011144_1_3138353_3136779 or NC_011144_1_3489479_3490900 or NC_011144_1_3738703_3737072 or NC_011144_1_726438_727973
   KEGG R04964; MetaNetX MNXR94942

28. fatty-acyl-ACP hydrolase, EC 3.1.2.14
   H2O + Decanoyl-ACP -> H+ + ACP + Decanoate  (cytosol)
   KEGG R08158; MetaNetX MNXR111735

29. fatty-acyl-ACP hydrolase, EC 3.1.2.14
   H2O + Octanoyl-ACP -> H+ + ACP + octanoate  (cytosol)
   KEGG R08157; MetaNetX MNXR111734

30. (3R)-3-Hydroxypalmitoyl-[acyl-carrier-protein] hydro-lyase, EC 2.3.1.86
   HMA <-> H2O + (2E)-Tetradecenoyl-[acp]  (cytosol)
   Genes: NC_011144_1_1326487_1327887 or NC_011144_1_1526138_1527742 or NC_011144_1_2136896_2138434 or NC_011144_1_2306868_2308439 or NC_011144_1_2389174_2390700 or NC_011144_1_25713_25213 or NC_011144_1_2878991_2877495 or NC_011144_1_2881995_2880433 or NC_011144_1_3138353_3136779 or NC_011144_1_3489479_3490900 or NC_011144_1_3738703_3737072 or NC_011144_1_726438_727973
   KEGG R04568; MetaNetX MNXR94879

31. Tetradecanoyl-[acyl-carrier protein]:malonyl-CoA C-acyltransferase(decarboxylating, oxoacyl- and enoyl-reducing), EC 2.3.1.86
   H+ + NADH + (2E)-Tetradecenoyl-[acp] -> NAD + Myristoyl-ACP  (cytosol)
   Genes: NC_011144_1_1326487_1327887 or NC_011144_1_1526138_1527742 or NC_011144_1_2136896_2138434 or NC_011144_1_2306868_2308439 or NC_011144_1_23624_22857 or NC_011144_1_2389174_2390700 or NC_011144_1_2878991_2877495 or NC_011144_1_2881995_2880433 or NC_011144_1_3138353_3136779 or NC_011144_1_3489479_3490900 or NC_011144_1_3738703_3737072 or NC_011144_1_726438_727973
   KEGG R04966; MetaNetX MNXR109255

32. Tetradecanoyl-[acyl-carrier protein]:malonyl-[acyl-carrier-protein] C-acyltransferase (decarboxylating), EC 2.3.1.179, 2.3.1.41
   H+ + Myristoyl-ACP + Malonyl-acyl-carrierprotein- -> CO2 + 3-oxohexadecanoyl-acp + ACP  (cytosol)
   Genes: NC_011144_1_1326487_1327887 or NC_011144_1_1526138_1527742 or NC_011144_1_1760695_1761966 or NC_011144_1_1866326_1865367 or NC_011144_1_2136896_2138434 or NC_011144_1_2306868_2308439 or NC_011144_1_2389174_2390700 or NC_011144_1_25168_23960 or NC_011144_1_2878991_2877495 or NC_011144_1_2881995_2880433 or NC_011144_1_3138353_3136779 or NC_011144_1_3489479_3490900 or NC_011144_1_3738703_3737072 or NC_011144_1_726438_727973
   KEGG R04968; MetaNetX MNXR109257

33. (3R)-3-Hydroxypalmitoyl-[acyl-carrier-protein]:NADP+ oxidoreductase, EC 2.3.1.86
   NADP + R-3-hydroxypalmitoyl-acyl-carrierprotein- <-> H+ + NADPH + 3-oxohexadecanoyl-acp  (cytosol)
   Genes: NC_011144_1_1326487_1327887 or NC_011144_1_1526138_1527742 or NC_011144_1_1759508_1760245 or NC_011144_1_2136896_2138434 or NC_011144_1_2306868_2308439 or NC_011144_1_2389174_2390700 or NC_011144_1_2878991_2877495 or NC_011144_1_2881995_2880433 or NC_011144_1_3138353_3136779 or NC_011144_1_3489479_3490900 or NC_011144_1_3738703_3737072 or NC_011144_1_726438_727973
   KEGG R04543; MetaNetX MNXR94946

34. fatty-acyl-ACP hydrolase, EC 3.1.2.14
   H2O + Myristoyl-ACP -> H+ + ACP + Myristic acid  (cytosol)
   KEGG R08159; MetaNetX MNXR111736

35. (3R)-3-Hydroxybutanoyl-[acyl-carrier protein]:NADP+ oxidoreductase, EC 2.3.1.86
   NADP + (R)-3-Hydroxybutanoyl-[acyl-carrier protein] <-> H+ + NADPH + Acetoacetyl-ACP  (cytosol)
   Genes: NC_011144_1_1326487_1327887 or NC_011144_1_1526138_1527742 or NC_011144_1_1759508_1760245 or NC_011144_1_2136896_2138434 or NC_011144_1_2306868_2308439 or NC_011144_1_2389174_2390700 or NC_011144_1_2878991_2877495 or NC_011144_1_2881995_2880433 or NC_011144_1_3138353_3136779 or NC_011144_1_3489479_3490900 or NC_011144_1_3738703_3737072 or NC_011144_1_726438_727973
   KEGG R04533; MetaNetX MNXR94951

36. acyl-[acyl-carrier-protein]:NAD+ oxidoreductase, EC 1.3.1.9
   H+ + NADH + trans-2,3-Dehydroacyl-[acyl-carrier protein] -> NAD + Acyl-[acyl-carrier protein]  (cytosol)
   Genes: NC_011144_1_23624_22857
   KEGG R01403; MetaNetX MNXR106970

37. (3R)-3-Hydroxypalmitoyl-[acyl-carrier protein] hydro-lyase, EC 4.2.1.59, 4.2.1.58, 4.2.1.60, 4.2.1.61
   R-3-hydroxypalmitoyl-acyl-carrierprotein- <-> H2O + 2-Hexadecenoyl-[acyl-carrier protein]  (cytosol)
   Genes: NC_011144_1_25713_25213

38. rxn07579, EC 1.3.1.9
   H+ + NADH + (2E)-Octadecenoyl-[acp] -> NAD + Stearoyl-[acyl-carrier protein]  (cytosol)
   Genes: NC_011144_1_23624_22857
   KEGG R07765; MetaNetX MNXR111353

39. RXN-9548, EC 3.1.2.14
   H2O + Stearoyl-[acyl-carrier protein] -> H+ + ACP + ocdca  (cytosol)

40. 3-oxoacyl-[acyl-carrier-protein] synthase (n-C12:1), EC 2.3.1.179, 2.3.1.41
   H+ + Malonyl-acyl-carrierprotein- + cis-dec-3-enoyl-[acyl-carrier protein] -> CO2 + ACP + 3-oxo-cis-dodec-5-enoyl-[acyl-carrier protein]  (cytosol)
   Genes: NC_011144_1_1760695_1761966 or NC_011144_1_25168_23960

41. 3-oxoacyl-[acyl-carrier-protein] reductase (n-C12:1), EC 1.1.1.100
   H+ + NADPH + 3-oxo-cis-dodec-5-enoyl-[acyl-carrier protein] <-> NADP + (R)-3-hydroxy-cis-dodec-5-enoyl-[acyl-carrier protein]  (cytosol)
   Genes: NC_011144_1_1759508_1760245

42. 3-hydroxyacyl-[acyl-carrier-protein] dehydratase (n-C12:1), EC 4.2.1.59, 4.2.1.58, 4.2.1.60, 4.2.1.61
   (R)-3-hydroxy-cis-dodec-5-enoyl-[acyl-carrier protein] -> H2O + trans-3-cis-5-dodecenoyl-[acyl-carrier protein]  (cytosol)
   Genes: NC_011144_1_25713_25213

43. enoyl-[acyl-carrier-protein] reductase (NADH) (n-C12:1), EC 1.3.1.9
   H+ + NADH + trans-3-cis-5-dodecenoyl-[acyl-carrier protein] <-> NAD + cis-dodec-5-enoyl-[acyl-carrier protein]  (cytosol)
   Genes: NC_011144_1_23624_22857

44. 3-oxoacyl-[acyl-carrier-protein] synthase (n-C14:1), EC 2.3.1.179, 2.3.1.41
   H+ + Malonyl-acyl-carrierprotein- + cis-dodec-5-enoyl-[acyl-carrier protein] -> CO2 + ACP + 3-oxo-cis-myristol-7-eoyl-[acyl-carrier protein]  (cytosol)
   Genes: NC_011144_1_1760695_1761966 or NC_011144_1_25168_23960

45. 3-oxoacyl-[acyl-carrier-protein] reductase (n-C14:1), EC 1.1.1.100
   H+ + NADPH + 3-oxo-cis-myristol-7-eoyl-[acyl-carrier protein] <-> NADP + (R)-3-hydroxy-cis-myristol-7-eoyl-[acyl-carrier protein]  (cytosol)
   Genes: NC_011144_1_1759508_1760245

46. 3-hydroxyacyl-[acyl-carrier-protein] dehydratase (n-C14:1), EC 4.2.1.59, 4.2.1.58, 4.2.1.60, 4.2.1.61
   (R)-3-hydroxy-cis-myristol-7-eoyl-[acyl-carrier protein] -> H2O + trans-3-cis-7-myristoleoyl-[acyl-carrier protein]  (cytosol)
   Genes: NC_011144_1_25713_25213

47. enoyl-[acyl-carrier-protein] reductase (NADH) (n-C14:1), EC 1.3.1.9
   H+ + NADH + trans-3-cis-7-myristoleoyl-[acyl-carrier protein] <-> NAD + Tetradecenoyl-ACP  (cytosol)
   Genes: NC_011144_1_23624_22857

48. 3-oxoacyl-[acyl-carrier-protein] synthase (n-C16:1), EC 2.3.1.179, 2.3.1.41
   H+ + Malonyl-acyl-carrierprotein- + Tetradecenoyl-ACP -> CO2 + ACP + 3-oxo-cis-palm-9-eoyl-[acyl-carrier protein]  (cytosol)
   Genes: NC_011144_1_1760695_1761966 or NC_011144_1_25168_23960

49. 3-oxoacyl-[acyl-carrier-protein] reductase (n-C16:1), EC 1.1.1.100
   H+ + NADPH + 3-oxo-cis-palm-9-eoyl-[acyl-carrier protein] <-> NADP + (R)-3-hydroxy-cis-palm-9-eoyl-[acyl-carrier protein]  (cytosol)
   Genes: NC_011144_1_1759508_1760245

50. 3-hydroxyacyl-[acyl-carrier-protein] dehydratase (n-C16:1), EC 4.2.1.59, 4.2.1.58, 4.2.1.60, 4.2.1.61
   (R)-3-hydroxy-cis-palm-9-eoyl-[acyl-carrier protein] -> H2O + trans-3-cis-9-palmitoleoyl-[acyl-carrier protein]  (cytosol)
   Genes: NC_011144_1_25713_25213

51. enoyl-[acyl-carrier-protein] reductase (NADH) (n-C16:1), EC 1.3.1.9
   H+ + NADH + trans-3-cis-9-palmitoleoyl-[acyl-carrier protein] <-> NAD + Hexadecenoyl-ACP  (cytosol)
   Genes: NC_011144_1_23624_22857

52. 3-oxoacyl-[acyl-carrier-protein] synthase (n-C18:1), EC 2.3.1.179, 2.3.1.41
   H+ + Malonyl-acyl-carrierprotein- + Hexadecenoyl-ACP -> CO2 + ACP + 3-oxo-cis-vacc-11-enoyl-[acyl-carrier protein]  (cytosol)
   Genes: NC_011144_1_1760695_1761966 or NC_011144_1_25168_23960

53. 3-oxoacyl-[acyl-carrier-protein] reductase (n-C18:1), EC 1.1.1.100
   H+ + NADPH + 3-oxo-cis-vacc-11-enoyl-[acyl-carrier protein] <-> NADP + (R)-3-hydroxy-cis-vacc-11-enoyl-[acyl-carrier protein]  (cytosol)
   Genes: NC_011144_1_1759508_1760245

54. 3-hydroxyacyl-[acyl-carrier-protein] dehydratase (n-C18:1), EC 4.2.1.59, 4.2.1.58, 4.2.1.60, 4.2.1.61
   (R)-3-hydroxy-cis-vacc-11-enoyl-[acyl-carrier protein] -> H2O + trans-3-cis-11-vacceoyl-[acyl-carrier protein]  (cytosol)
   Genes: NC_011144_1_25713_25213

55. enoyl-[acyl-carrier-protein] reductase (NADH) (n-C18:1), EC 1.3.1.9
   H+ + NADH + trans-3-cis-11-vacceoyl-[acyl-carrier protein] <-> NAD + Octadecenoyl-ACP  (cytosol)
   Genes: NC_011144_1_23624_22857

56. fatty-acyl-ACP hydrolase, EC 3.1.2.14
   H2O + Octadecanoyl-ACP -> H+ + ACP + ocdca  (cytosol)

57. b-ketoacyl synthetase (Iso-C14:0), EC 2.3.1.179, 2.3.1.41
   12 H+ + 8 NADPH + 4 Malonyl-acyl-carrierprotein- + Iso-C6:0 ACP -> 4 CO2 + 4 H2O + 8 NADP + 4 ACP + Iso-C14:0 ACP  (cytosol)
   Genes: NC_011144_1_1760695_1761966 or NC_011144_1_25168_23960

58. b-ketoacyl synthetase (Iso-C15:0), EC 2.3.1.179, 2.3.1.41
   12 H+ + 8 NADPH + 4 Malonyl-acyl-carrierprotein- + Iso-C7:0 ACP -> 4 CO2 + 4 H2O + 8 NADP + 4 ACP + iso-C15:0 ACP  (cytosol)
   Genes: NC_011144_1_1760695_1761966 or NC_011144_1_25168_23960

59. b-ketoacyl synthetase (C15:0), EC 2.3.1.179, 2.3.1.41
   15 H+ + 10 NADPH + 5 Malonyl-acyl-carrierprotein- + Fatty Acid (n-C5:0 ACP) -> 5 CO2 + 5 H2O + 10 NADP + 5 ACP + pentadecanoyl-ACP (n-C15:0ACP)  (cytosol)
   Genes: NC_011144_1_1760695_1761966 or NC_011144_1_25168_23960

60. b-ketoacyl synthetase (Iso-C16:0), EC 2.3.1.179, 2.3.1.41
   15 H+ + 10 NADPH + 5 Malonyl-acyl-carrierprotein- + Iso-C6:0 ACP -> 5 CO2 + 5 H2O + 10 NADP + 5 ACP + Iso-C16:0 ACP  (cytosol)
   Genes: NC_011144_1_1760695_1761966 or NC_011144_1_25168_23960

61. b-ketoacyl synthetase (C17:0), EC 2.3.1.179, 2.3.1.41
   18 H+ + 12 NADPH + 6 Malonyl-acyl-carrierprotein- + Fatty Acid (n-C5:0 ACP) -> 6 CO2 + 6 H2O + 12 NADP + 6 ACP + heptadecanoyl-ACP (n-C17:0ACP)  (cytosol)
   Genes: NC_011144_1_1760695_1761966 or NC_011144_1_25168_23960

62. MALONYL-ACPDECARBOX-RXN, EC 2.3.1.179, 2.3.1.41
   H+ + Malonyl-acyl-carrierprotein- -> CO2 + Acetyl-ACP  (cytosol)
   Genes: NC_011144_1_1760695_1761966 or NC_011144_1_25168_23960

63. Acyl-[acyl-carrier-protein]:malonyl-[acyl-carrier-protein] C-acyltransferase (decarboxylating), EC 2.3.1.179, 2.3.1.41
   H+ + Malonyl-acyl-carrierprotein- + Acetyl-ACP -> CO2 + Acetoacetyl-ACP + ACP  (cytosol)
   Genes: NC_011144_1_1326487_1327887 or NC_011144_1_1526138_1527742 or NC_011144_1_1760695_1761966 or NC_011144_1_1866326_1865367 or NC_011144_1_2136896_2138434 or NC_011144_1_2306868_2308439 or NC_011144_1_2389174_2390700 or NC_011144_1_25168_23960 or NC_011144_1_2878991_2877495 or NC_011144_1_2881995_2880433 or NC_011144_1_3138353_3136779 or NC_011144_1_3489479_3490900 or NC_011144_1_3738703_3737072 or NC_011144_1_726438_727973
   KEGG R04355; MetaNetX MNXR100912

Genes: NC_011144_1_1326487_1327887, NC_011144_1_1526138_1527742, NC_011144_1_2136896_2138434, NC_011144_1_2306868_2308439, NC_011144_1_23624_22857, NC_011144_1_2389174_2390700, NC_011144_1_2878991_2877495, NC_011144_1_2881995_2880433, NC_011144_1_3138353_3136779, NC_011144_1_3489479_3490900, NC_011144_1_3738703_3737072, NC_011144_1_726438_727973, NC_011144_1_25713_25213, NC_011144_1_1759508_1760245, NC_011144_1_1760695_1761966, NC_011144_1_1866326_1865367, NC_011144_1_25168_23960, NC_011143_1_166712_164898, NC_011143_1_252048_249799, NC_011144_1_1187991_1190270, NC_011144_1_1671733_1669280, NC_011144_1_1673656_1675590, NC_011144_1_3221636_3219561